One subsystem of AGORA2 Salmonella enterica subsp enterica serovar Montevideo str 42N, a genome-scale metabolic model of Salmonella enterica subsp enterica serovar Montevideo str 42N, version 2.01: 3 reactions and 8 genes.

1. Superoxide Dismutase, EC 1.15.1.1
   2 proton + 2 superoxide => Hydrogen peroxide + O2  (cytosol)
   Genes: SEEM42N_RS34825 or (WP_000007294.1 or SEEM42N_RS36245) or SEEM42N_RS36205
   KEGG R00275; MetaNetX MNXR104498

2. hydrogen peroxide reductase (thioredoxin), EC 1.11.1.7
   Hydrogen peroxide + Reduced thioredoxin => 2 Water + Oxidized thioredoxin  (cytosol)
   Genes: SEEM42N_RS37380
   MetaNetX MNXR84323

3. Hydrogen-Peroxide:Hydrogen-Peroxide Oxidoreductase Ec:1.11.1.6
   2 Hydrogen peroxide => 2 Water + O2  (cytosol)
   Genes: (SEEM42N_RS40990 or SEEM42N_RS35070 or WP_000019115.1) or (WP_000019115.1 or SEEM42N_RS40990 or SEEM42N_RS35070)
   MetaNetX MNXR1045

Genes: SEEM42N_RS34825, WP_000007294.1, SEEM42N_RS36245, SEEM42N_RS36205, SEEM42N_RS37380, SEEM42N_RS40990, SEEM42N_RS35070, WP_000019115.1

Subsystem: ROS detoxification